One subsystem of 546.470 (emmamglass/ProbioticsAndWomensHealth), a genome-scale metabolic model of Citrobacter freundii: 41 reactions and 29 genes.
The model file names no subsystems; reactions are grouped by the subsystem or pathway that their identifiers have in BiGG, VMH, KEGG or MetaCyc, so a group may be only a fragment of its pathway.
Identifiers like ilo:IL0093 are KEGG genes, often of other species, which seem to stand in for this genome's matching genes.

- R-3-hydroxypalmitoyl-acyl-carrierprotein- + NADP + 2 H+ <-> 3-oxohexadecanoyl-acp + NADPH in the cytosol. (3R)-3-Hydroxypalmitoyl-[acyl-carrier-protein]:NADP+ oxidoreductase (EC 1.1.1.100, 2.3.1.85, 2.3.1.86), encoded by ilo:IL0093 or cyo:CD187_14465 or plw:D5F53_31075 or echg:FY206_07150 or csq:CSCA_0648 or dwd:DSCW_59070 or vim:GWK91_00290 or ast:Asulf_00050 or tma:TM1724 or cfd:CFNIH1_14370 or pib:BBD41_27920 or talb:FTW19_20795.
- Myristoyl-ACP + Malonyl-acyl-carrierprotein- <-> CO2 + 3-oxohexadecanoyl-acp + ACP in the cytosol. 3-oxoacyl-[acyl-carrier-protein] synthase (EC 2.3.1.179, 2.3.1.180, 2.3.1.41), encoded by cpot:FOB25_02410 or cbra:A6J81_24585.
- Malonyl-acyl-carrierprotein- + Butyryl-ACP <-> CO2 + 3-Oxohexanoyl-[acp] + ACP in the cytosol. 3-oxo-hexanoyl-[acyl-carrier protein] synthase (EC 2.3.1.179, 2.3.1.180, 2.3.1.41), encoded by cpot:FOB25_02410 or cbra:A6J81_24585.
- D-3-Hydroxyhexanoyl-[acp] + NADP <-> 3-Oxohexanoyl-[acp] + NADPH in the cytosol. 3-Hydroxyhexanoyl-[Acyl-Carrier Protein] Reductase (EC 1.1.1.100, 2.3.1.85, 2.3.1.86), encoded by ilo:IL0093 or cyo:CD187_14465 or plw:D5F53_31075 or echg:FY206_07150 or csq:CSCA_0648 or dwd:DSCW_59070 or vim:GWK91_00290 or ast:Asulf_00050 or tma:TM1724 or cfd:CFNIH1_14370 or pib:BBD41_27920 or talb:FTW19_20795.
- Octanoyl-ACP + Malonyl-acyl-carrierprotein- <-> CO2 + 3-oxodecanoyl-acp + ACP in the cytosol. 3-oxo-decanoyl-[acyl-carrier protein] synthase (EC 2.3.1.179, 2.3.1.180, 2.3.1.41), encoded by cpot:FOB25_02410 or cbra:A6J81_24585.
- (R)-3-Hydroxydecanoyl-[acyl-carrier protein] + NADP <-> 3-oxodecanoyl-acp + NADPH + H+ in the cytosol. (3R)-3-Hydroxydecanoyl-[acyl-carrier-protein]:NADP+ oxidoreductase (EC 1.1.1.100, 2.3.1.85, 2.3.1.86), encoded by ilo:IL0093 or cyo:CD187_14465 or plw:D5F53_31075 or echg:FY206_07150 or csq:CSCA_0648 or dwd:DSCW_59070 or vim:GWK91_00290 or ast:Asulf_00050 or tma:TM1724 or cfd:CFNIH1_14370 or pib:BBD41_27920 or talb:FTW19_20795.
- Dodecanoyl-ACP + Malonyl-acyl-carrierprotein- <-> CO2 + 3-oxotetradecanoyl-acp + ACP in the cytosol. Beta-Ketoacyl-Acp Synthetase (EC 2.3.1.179, 2.3.1.180, 2.3.1.41), encoded by cpot:FOB25_02410 or cbra:A6J81_24585.
- HMA + NADP <-> 3-oxotetradecanoyl-acp + NADPH in the cytosol. 3-Oxo-Meristoyl-[Acyl-Carrier Protein] Reductase (EC 1.1.1.100, 2.3.1.85, 2.3.1.86), encoded by ilo:IL0093 or cyo:CD187_14465 or plw:D5F53_31075 or echg:FY206_07150 or csq:CSCA_0648 or dwd:DSCW_59070 or vim:GWK91_00290 or ast:Asulf_00050 or tma:TM1724 or cfd:CFNIH1_14370 or pib:BBD41_27920 or talb:FTW19_20795.
- H+ + Hexanoyl-ACP + Malonyl-acyl-carrierprotein- <-> CO2 + 3-oxooctanoyl-acp + ACP in the cytosol. 3-oxo-octanoyl-[acyl-carrier protein] synthase (EC 2.3.1.179, 2.3.1.180, 2.3.1.41), encoded by cpot:FOB25_02410 or cbra:A6J81_24585.
- (R)-3-Hydroxyoctanoyl-[acyl-carrier protein] + NADP <-> 3-oxooctanoyl-acp + NADPH + H+ in the cytosol. (3R)-3-Hydroxyoctanoyl-[acyl-carrier-protein]:NADP+ oxidoreductase (EC 1.1.1.100, 2.3.1.85, 2.3.1.86), encoded by ilo:IL0093 or cyo:CD187_14465 or plw:D5F53_31075 or echg:FY206_07150 or csq:CSCA_0648 or dwd:DSCW_59070 or vim:GWK91_00290 or ast:Asulf_00050 or tma:TM1724 or cfd:CFNIH1_14370 or pib:BBD41_27920 or talb:FTW19_20795.
- Acetyl-ACP + Malonyl-acyl-carrierprotein- <-> CO2 + Acetoacetyl-ACP + ACP in the cytosol. Acetoacetyl-[Acyl-Carrier Protein] Synthase (EC 2.3.1.179, 2.3.1.180, 2.3.1.41), encoded by cpot:FOB25_02410 or cbra:A6J81_24585.
- (R)-3-Hydroxybutanoyl-[acyl-carrier protein] + NADP <-> Acetoacetyl-ACP + NADPH in the cytosol. (3R)-3-Hydroxybutanoyl-[acyl-carrier protein]:NADP+ oxidoreductase (EC 1.1.1.100, 2.3.1.85, 2.3.1.86), encoded by ilo:IL0093 or cyo:CD187_14465 or plw:D5F53_31075 or echg:FY206_07150 or csq:CSCA_0648 or dwd:DSCW_59070 or vim:GWK91_00290 or ast:Asulf_00050 or tma:TM1724 or cfd:CFNIH1_14370 or pib:BBD41_27920 or talb:FTW19_20795.
- Decanoyl-ACP + Malonyl-acyl-carrierprotein- <-> CO2 + 3-oxododecanoyl-acp + ACP in the cytosol. 3-oxo-dodecanoyl-[acyl-carrier protein] synthase (EC 2.3.1.179, 2.3.1.180, 2.3.1.41), encoded by cpot:FOB25_02410 or cbra:A6J81_24585.
- D-3-Hydroxydodecanoyl-[acp] + NADP <-> 3-oxododecanoyl-acp + NADPH in the cytosol. 3-Oxo-Dodecanoyl-[Acyl-Carrier Protein] Reductase (EC 1.1.1.100, 2.3.1.85, 2.3.1.86), encoded by ilo:IL0093 or cyo:CD187_14465 or plw:D5F53_31075 or echg:FY206_07150 or csq:CSCA_0648 or dwd:DSCW_59070 or vim:GWK91_00290 or ast:Asulf_00050 or tma:TM1724 or cfd:CFNIH1_14370 or pib:BBD41_27920 or talb:FTW19_20795.
- H+ + hexadecanoyl-acp + Malonyl-acyl-carrierprotein- <-> 3-Oxostearoyl-[acp] + CO2 + ACP in the cytosol. 3-Oxoacyl-[Acyl-Carrier-Protein] Synthase Homolog (EC 2.3.1.-, 2.3.1.179, 2.3.1.41), encoded by cpot:FOB25_02410 or cbra:A6J81_24585.
- H+ + Malonyl-CoA + ACP <-> CoA + Malonyl-acyl-carrierprotein- in the cytosol. FabD (EC 2.3.1.39, 2.3.1.85, 2.3.1.86), encoded by cpot:FOB25_02425.
- Acetyl-CoA + ACP <-> CoA + Acetyl-ACP in the cytosol. acetyl-CoA:[acyl-carrier-protein] S-acetyltransferase (EC 2.3.1.179, 2.3.1.180, 2.3.1.38), no gene assigned.
- NAD + Myristoyl-ACP <-> (2E)-Tetradecenoyl-[acp] + NADH + 2 H+ in the cytosol. C-acyltransferase(decarboxylating, oxoacyl- and enoyl-reducing) (EC 1.3.1.9, 2.3.1.86), encoded by cyo:CD187_11005 or cyo:CD187_23885 or stk:STP_0206.
- NADP + Myristoyl-ACP <-> NADPH + 2 H+ + (2E)-Tetradecenoyl-[acp] in the cytosol. C-acyltransferase(decarboxylating, oxoacyl- and enoyl-reducing and (EC 1.3.1.10, 2.3.1.85), encoded by cyo:CD187_11005.
- HMA <-> H2O + (2E)-Tetradecenoyl-[acp] in the cytosol. Fatty-Acid Synthase (EC 2.3.1.85, 2.3.1.86, 4.2.1.59), encoded by cro:ROD_01831 or ecos:EC958_1158.
- Palmitate + ATP + CoA -> Palmitoyl-CoA + PPi + AMP + H+ in the cytosol. Acyl-Coenzyme A Ligase (EC 6.2.1.3), encoded by cfq:C2U38_10310 or mbs:MRBBS_0225 or bgm:CAL15_20670 or rrs:RoseRS_2094 or cie:AN232_19895.
- (R)-3-Hydroxyoctanoyl-[acyl-carrier protein] <-> H2O + (2E)-Octenoyl-[acp] in the cytosol. Fatty-Acid Synthase (EC 2.3.1.85, 2.3.1.86, 4.2.1.58), encoded by cro:ROD_01831 or ecos:EC958_1158.
- (2E)-Octenoyl-[acp] + NADPH + H+ <-> Octanoyl-ACP + NADP in the cytosol. Enoyl-[Acyl-Carrier-Protein] Reductase (Nadph) (N-C8:0) (EC 1.3.1.10, 1.3.1.39, 2.3.1.85), encoded by cyo:CD187_11005.
- NAD + Octanoyl-ACP <-> NADH + H+ + (2E)-Octenoyl-[acp] in the cytosol. Trans Oct-2-Enoyl-[Acp] Reductase (EC 1.3.1.9, 2.3.1.86), encoded by cyo:CD187_11005 or cyo:CD187_23885 or stk:STP_0206.
- D-3-Hydroxyhexanoyl-[acp] <-> H2O + (2E)-Hexenoyl-[acp] in the cytosol. Fatty-Acid Synthase (EC 2.3.1.85, 2.3.1.86, 4.2.1.58), encoded by cro:ROD_01831 or ecos:EC958_1158.
- (2E)-Hexenoyl-[acp] + NADPH + H+ <-> Hexanoyl-ACP + NADP in the cytosol. Enoyl-[Acyl-Carrier-Protein] Reductase (Nadph) (N-C6:0) (EC 1.3.1.10, 1.3.1.39, 2.3.1.85), encoded by cyo:CD187_11005.
- NAD + Hexanoyl-ACP <-> NADH + H+ + (2E)-Hexenoyl-[acp] in the cytosol. Trans Hex-2-Enoyl-[Acp]-Reductase (EC 1.3.1.9, 2.3.1.86), encoded by cyo:CD187_11005 or cyo:CD187_23885 or stk:STP_0206.
- (R)-3-Hydroxydecanoyl-[acyl-carrier protein] <-> H2O + H+ + (2E)-Decenoyl-[acp] in the cytosol. Fatty-Acid Synthase (EC 2.3.1.85, 2.3.1.86, 4.2.1.58), encoded by cro:ROD_01831 or ecos:EC958_1158.
- Decanoyl-ACP + NAD <-> (2E)-Decenoyl-[acp] + NADH + 2 H+ in the cytosol. 2enoyl-acp reductase (c10:0) (EC 1.3.1.9, 2.3.1.86), encoded by cyo:CD187_11005 or cyo:CD187_23885 or stk:STP_0206.
- NADPH + 2 H+ + (2E)-Decenoyl-[acp] <-> NADP + Decanoyl-ACP in the cytosol. Enoyl-[Acyl-Carrier-Protein] Reductase (Nadph) (N-C10:0) (EC 1.3.1.10, 2.3.1.85), encoded by cyo:CD187_11005.
- (2E)-Decenoyl-[acp] <-> cis-3-Decenoyl-[acyl-carrier protein] in the cytosol. decenoyl-[acyl-carrier-protein] delta2-trans-delta3-cis-isomerase (EC 5.3.3.14), encoded by ecos:EC958_1158.
- (R)-3-Hydroxybutanoyl-[acyl-carrier protein] <-> H2O + But-2-enoyl-[acyl-carrier protein] in the cytosol. Crotonoyl-[Acyl-Carrier-Protein] Hydratase (EC 4.2.1.58), encoded by cro:ROD_01831 or ecos:EC958_1158.
- Butyryl-ACP + NAD <-> But-2-enoyl-[acyl-carrier protein] + NADH + 2 H+ in the cytosol. 2enoyl-acp reductase (c4:0) (EC 1.3.1.9, 2.3.1.86), encoded by cyo:CD187_11005 or cyo:CD187_23885 or stk:STP_0206.
- NADPH + 2 H+ + But-2-enoyl-[acyl-carrier protein] <-> NADP + Butyryl-ACP in the cytosol. Enoyl-[Acyl-Carrier-Protein] Reductase (Nadph) (N-C4:0) (EC 1.3.1.10), encoded by cyo:CD187_11005.
- D-3-Hydroxydodecanoyl-[acp] <-> H2O + (2E)-Dodecenoyl-[acp] in the cytosol. Fatty-Acid Synthase (EC 2.3.1.85, 2.3.1.86, 4.2.1.58), encoded by cro:ROD_01831 or ecos:EC958_1158.
- Dodecanoyl-ACP + NAD <-> (2E)-Dodecenoyl-[acp] + NADH + 2 H+ in the cytosol. Trans Dodec-2-Enoyl-[Acp] Reductase (EC 1.3.1.9, 2.3.1.86), encoded by cyo:CD187_11005 or cyo:CD187_23885 or stk:STP_0206.
- NADPH + 2 H+ + (2E)-Dodecenoyl-[acp] <-> NADP + Dodecanoyl-ACP in the cytosol. Enoyl-[Acyl-Carrier-Protein] Reductase (Nadph) (N-C12:0) (EC 1.3.1.10, 1.3.1.39, 2.3.1.85), encoded by cyo:CD187_11005.
- 2 H+ + R-3-hydroxypalmitoyl-acyl-carrierprotein- <-> H2O + (2E)-Hexadecenoyl-[acp] in the cytosol. Fatty-Acid Synthase (EC 2.3.1.85, 2.3.1.86, 4.2.1.61), encoded by cro:ROD_01831 or ecos:EC958_1158.
- (2E)-Hexadecenoyl-[acp] + NADPH + H+ <-> hexadecanoyl-acp + NADP in the cytosol. Hexadecanoyl-[Acyl-Carrier Protein:Malonyl-Coa (EC 1.3.1.10, 2.3.1.85), encoded by cyo:CD187_11005.
- NAD + hexadecanoyl-acp <-> NADH + H+ + (2E)-Hexadecenoyl-[acp] in the cytosol. 2enoyl-acp reductase (c16:0) (EC 1.3.1.9, 2.3.1.86), encoded by cyo:CD187_11005 or cyo:CD187_23885 or stk:STP_0206.
- ATP + Acetyl-CoA + H2CO3 -> ADP + Phosphate + H+ + Malonyl-CoA in the cytosol. ACCOACr (EC 6.4.1.2), encoded by cif:AL515_16025 or cfd:CFNIH1_03490 or cpar:CUC49_16950 or cfq:C2U38_04255.

Subsystem: Fatty acid biosynthesis